SRR22360822_bin.23 (ParkinsonLab/Chicken_microbiome): L-leucine degradation V (oxidative Stickland reaction)
Organism: an organism or community that the file does not name
3 reactions and 1 gene.

1. L-Leucine:2-oxoglutarate aminotransferase (rxn00806_c0), EC 2.6.1.42
   2-Oxoglutarate + L-Leucine <-> L-Glutamate + 4MOP  (cytosol)
   Genes: k141_159496_585_1544

2. L-Valine:2-oxoglutarate aminotransferase (rxn00903_c0), EC 2.6.1.42
   2-Oxoglutarate + L-Valine <-> L-Glutamate + 3-Methyl-2-oxobutanoate  (cytosol)
   Genes: k141_159496_585_1544

3. L-Isoleucine:2-oxoglutarate aminotransferase (rxn01575_c0), EC 2.6.1.42
   2-Oxoglutarate + L-Isoleucine <-> L-Glutamate + 3MOP  (cytosol)
   Genes: k141_159496_585_1544